pfal_GII (Chenmengpin/computational-biology): Exchange
Organism: Plasmodium falciparum 3D7
134 reactions and 1 gene.

reaction | equation | compartment | EC | gene rule | PMID
pchol_pf_16_0_16_0tg: pchol pf 16 0 16 0tg | phosphatidylcholine(plasmodium,C16:0,C16:0) [cytosol] <-> phosphatidylcholine(plasmodium,C16:0,C16:0) [Golgi] | several | - | - | -
pchol_pf_16_0_18_1tg: pchol pf 16 0 18 1tg | phosphatidylcholine(plasmodium,C16:0,C18:1) [cytosol] <-> phosphatidylcholine(plasmodium,C16:0,C18:1) [Golgi] | several | - | - | -
pchol_pf_16_0_18_2tg: pchol pf 16 0 18 2tg | phosphatidylcholine(plasmodium,C16:0,C18:2) [cytosol] <-> phosphatidylcholine(plasmodium,C16:0,C18:2) [Golgi] | several | - | - | -
pchol_pf_18_1_18_1tg: pchol pf 18 1 18 1tg | phosphatidylcholine(plasmodium,C18:1,C18:1) [cytosol] <-> phosphatidylcholine(plasmodium,C18:1,C18:1) [Golgi] | several | - | - | -
pchol_pf_18_1_18_2tg: pchol pf 18 1 18 2tg | phosphatidylcholine(plasmodium,C18:1,C18:2) [cytosol] <-> phosphatidylcholine(plasmodium,C18:1,C18:2) [Golgi] | several | - | - | -
pchol_pf_18_2_18_2tg: pchol pf 18 2 18 2tg | phosphatidylcholine(plasmodium,C18:2,C18:2) [cytosol] <-> phosphatidylcholine(plasmodium,C18:2,C18:2) [Golgi] | several | - | - | -
dag_pf_16_0_18_0tg: dag pf 16 0 18 0tg | diacylglycerol(plasmodium,C16:0,C18:0) [cytosol] <-> diacylglycerol(plasmodium,C16:0,C18:0) [Golgi] | several | - | - | -
dag_pf_16_0_20_4tg: dag pf 16 0 20 4tg | diacylglycerol(plasmodium,C16:0,C20:4) [cytosol] <-> diacylglycerol(plasmodium,C16:0,C20:4) [Golgi] | several | - | - | -
dag_pf_18_0_16_0tg: dag pf 18 0 16 0tg | diacylglycerol(plasmodium,C18:0,C16:0) [cytosol] <-> diacylglycerol(plasmodium,C18:0,C16:0) [Golgi] | several | - | - | -
dag_pf_18_0_18_0tg: dag pf 18 0 18 0tg | diacylglycerol(plasmodium,C18:0,C18:0) [cytosol] <-> diacylglycerol(plasmodium,C18:0,C18:0) [Golgi] | several | - | - | -
dag_pf_18_0_18_1tg: dag pf 18 0 18 1tg | diacylglycerol(plasmodium,C18:0,C18:1) [cytosol] <-> diacylglycerol(plasmodium,C18:0,C18:1) [Golgi] | several | - | - | -
dag_pf_18_0_18_2tg: dag pf 18 0 18 2tg | diacylglycerol(plasmodium,C18:0,C18:2) [cytosol] <-> diacylglycerol(plasmodium,C18:0,C18:2) [Golgi] | several | - | - | -
dag_pf_18_0_20_4tg: dag pf 18 0 20 4tg | diacylglycerol(plasmodium,C18:0,C20:4) [cytosol] <-> diacylglycerol(plasmodium,C18:0,C20:4) [Golgi] | several | - | - | -
dag_pf_18_1_16_0tg: dag pf 18 1 16 0tg | diacylglycerol(plasmodium,C18:1,C16:0) [cytosol] <-> diacylglycerol(plasmodium,C18:1,C16:0) [Golgi] | several | - | - | -
dag_pf_18_1_18_0tg: dag pf 18 1 18 0tg | diacylglycerol(plasmodium,C18:1,C18:0) [cytosol] <-> diacylglycerol(plasmodium,C18:1,C18:0) [Golgi] | several | - | - | -
dag_pf_18_1_20_4tg: dag pf 18 1 20 4tg | diacylglycerol(plasmodium,C18:1,C20:4) [cytosol] <-> diacylglycerol(plasmodium,C18:1,C20:4) [Golgi] | several | - | - | -
dag_pf_18_2_16_0tg: dag pf 18 2 16 0tg | diacylglycerol(plasmodium,C18:2,C16:0) [cytosol] <-> diacylglycerol(plasmodium,C18:2,C16:0) [Golgi] | several | - | - | -
dag_pf_18_2_18_0tg: dag pf 18 2 18 0tg | diacylglycerol(plasmodium,C18:2,C18:0) [cytosol] <-> diacylglycerol(plasmodium,C18:2,C18:0) [Golgi] | several | - | - | -
dag_pf_18_2_18_1tg: dag pf 18 2 18 1tg | diacylglycerol(plasmodium,C18:2,C18:1) [cytosol] <-> diacylglycerol(plasmodium,C18:2,C18:1) [Golgi] | several | - | - | -
dag_pf_18_2_20_4tg: dag pf 18 2 20 4tg | diacylglycerol(plasmodium,C18:2,C20:4) [cytosol] <-> diacylglycerol(plasmodium,C18:2,C20:4) [Golgi] | several | - | - | -
dag_pf_20_4_16_0tg: dag pf 20 4 16 0tg | diacylglycerol(plasmodium,C20:4,C16:0) [cytosol] <-> diacylglycerol(plasmodium,C20:4,C16:0) [Golgi] | several | - | - | -
dag_pf_20_4_18_0tg: dag pf 20 4 18 0tg | diacylglycerol(plasmodium,C20:4,C18:0) [cytosol] <-> diacylglycerol(plasmodium,C20:4,C18:0) [Golgi] | several | - | - | -
dag_pf_20_4_18_1tg: dag pf 20 4 18 1tg | diacylglycerol(plasmodium,C20:4,C18:1) [cytosol] <-> diacylglycerol(plasmodium,C20:4,C18:1) [Golgi] | several | - | - | -
dag_pf_20_4_18_2tg: dag pf 20 4 18 2tg | diacylglycerol(plasmodium,C20:4,C18:2) [cytosol] <-> diacylglycerol(plasmodium,C20:4,C18:2) [Golgi] | several | - | - | -
pchol_pf_16_0_20_4tg: pchol pf 16 0 20 4tg | phosphatidylcholine(plasmodium,C16:0,C20:4) [cytosol] <-> phosphatidylcholine(plasmodium,C16:0,C20:4) [Golgi] | several | - | - | -
dag_pf_16_0_18_1_tr: dag pf 16 0 18 1r | diacylglycerol(plasmodium,C16:0,C18:1) [endoplasmic reticulum] <-> diacylglycerol(plasmodium,C16:0,C18:1) [cytosol] | several | - | - | -
dag_pf_16_0_18_1tg: dag pf 16 0 18 1tg | diacylglycerol(plasmodium,C16:0,C18:1) [cytosol] <-> diacylglycerol(plasmodium,C16:0,C18:1) [Golgi] | several | - | - | -
dag_pf_16_0_18_2_tr: dag pf 16 0 18 2r | diacylglycerol(plasmodium,C16:0,C18:2) [endoplasmic reticulum] <-> diacylglycerol(plasmodium,C16:0,C18:2) [cytosol] | several | - | - | -
dag_pf_16_0_18_2tg: dag pf 16 0 18 2tg | diacylglycerol(plasmodium,C16:0,C18:2) [cytosol] <-> diacylglycerol(plasmodium,C16:0,C18:2) [Golgi] | several | - | - | -
dag_pf_18_1_18_1_tr: dag pf 18 1 18 1r | diacylglycerol(plasmodium,C18:1,C18:1) [endoplasmic reticulum] <-> diacylglycerol(plasmodium,C18:1,C18:1) [cytosol] | several | - | - | -
dag_pf_18_1_18_1tg: dag pf 18 1 18 1tg | diacylglycerol(plasmodium,C18:1,C18:1) [cytosol] <-> diacylglycerol(plasmodium,C18:1,C18:1) [Golgi] | several | - | - | -
dag_pf_18_1_18_2_tr: dag pf 18 1 18 2r | diacylglycerol(plasmodium,C18:1,C18:2) [endoplasmic reticulum] <-> diacylglycerol(plasmodium,C18:1,C18:2) [cytosol] | several | - | - | -
dag_pf_18_1_18_2tg: dag pf 18 1 18 2tg | diacylglycerol(plasmodium,C18:1,C18:2) [cytosol] <-> diacylglycerol(plasmodium,C18:1,C18:2) [Golgi] | several | - | - | -
dag_pf_18_2_18_2_tr: dag pf 18 2 18 2r | diacylglycerol(plasmodium,C18:2,C18:2) [endoplasmic reticulum] <-> diacylglycerol(plasmodium,C18:2,C18:2) [cytosol] | several | - | - | -
dag_pf_18_2_18_2tg: dag pf 18 2 18 2tg | diacylglycerol(plasmodium,C18:2,C18:2) [cytosol] <-> diacylglycerol(plasmodium,C18:2,C18:2) [Golgi] | several | - | - | -
dag_pf_16_0_16_0_tr: dag pf 16 0 16 0r | diacylglycerol(plasmodium,C16:0,C16:0) [endoplasmic reticulum] <-> diacylglycerol(plasmodium,C16:0,C16:0) [cytosol] | several | - | - | -
dag_pf_16_0_16_0tg: dag pf 16 0 16 0tg | diacylglycerol(plasmodium,C16:0,C16:0) [cytosol] <-> diacylglycerol(plasmodium,C16:0,C16:0) [Golgi] | several | - | - | -
pchol_pf_16_0_18_0tg: pchol pf 16 0 16 0tg | phosphatidylcholine(plasmodium,C16:0,C18:0) [cytosol] <-> phosphatidylcholine(plasmodium,C16:0,C18:0) [Golgi] | several | - | - | -
FMETDF: Formylmethionine deformylase 3.5.1.31 | N-Formyl-L-methionine + H2O -> Formate + L-Methionine | cytosol | 3.5.1.31 | PDF [PF3D7_0907900] | -
ACGAMK: N-acetylglucosamine kinase | N Acetyl D glucosamine + ATP -> N-Acetyl-D-glucosamine6-phosphate + ADP + H+ | cytosol | 2.7.1.59 | - | -
ACGAtex: N-Acetyl-D-glucosamine transport (via diffusion) | N Acetyl D glucosamine [cytosol] <-> N Acetyl D glucosamine [extracellular] | several | - | - | -
dag_pf_20_4_20_4tg: dag pf 20 4 20 4tg | diacylglycerol(plasmodium,C20:4,C20:4) [cytosol] <-> diacylglycerol(plasmodium,C20:4,C20:4) [Golgi] | several | - | - | -
Boundary reactions, extracellular, both ways: 4-Aminobenzoate; Hemoglobin; Adenosine; arachidonicacid; L-Arginine; L-Asparagine; L-Aspartate; Calcium; Chloride; Co2+; Cu+; Cu2+; L-Cysteine; Fe2+; L-Glutamine; Glycine; Oxidizedglutathione; H2O; Hexadecanoate(n-C16:0); L-Histidine; L-Isoleucine; potassium; L-Leucine; Lipoate; linoleicacid(allcisC18:2)n-6; L-Lysine; L-Methionine; magnesium; Sodium; Nicotinate; nickel; O2; L-Phenylalanine; Phosphate; (R)-Pantothenate; L-Proline; Riboflavin; L-Serine; Thiamin; L-Threonine; Thymine; L-Tryptophan; L-Tyrosine; L-Valine; LignocericacidortetracosanoicacidC24:0; 4-pyridoxicacid; N Acetyl D glucosamine.
Boundary reactions, extracellular, leaves the system: 4-Amino-5-hydroxymethyl-2-methylpyrimidine; 5-Formyltetrahydrofolate; Acetate; Adenine; ADP; L-Alanine; AMP; ATP; Choline; CO2; Cytosine; Dihydroxyacetone; Dihydropteroate; Folate; Formate; D-Fructose; L-Glutamate; Glycerol; Guanosine; Reducedglutathione; Guanine; H+; Bicarbonate; Inosine; D-Lactate; L-Lactate; D-Mannose; Methylglyoxal; Nicotinamide; Ammonium; octadecanoate(n-C18:0); octadecenoate(n-C18:1); Pyruvate; Thymidine; tetradecanoate(n-C14:0); Uracil; Uridine; L-pipecolicacid; 4 Hydroxy benzyl alcohol; Putrescine; Spermidine; Ornithine; cholesterol.
Boundary reactions, extracellular, enters the system: D-Glucose; Hypoxanthine.